A KEGG organism pathway
Organism: Francisella cf. novicida Fx1 (Prokaryotes > Bacteria > other Gammaproteobacteria > Francisella)
Genes are placed on KEGG's reference pathway by orthology. The organism may not use every step.

Reaction sequence 1
(1) D-Fructose 6-phosphate + D-Glyceraldehyde 3-phosphate <=> D-Erythrose 4-phosphate + D-Xylulose 5-phosphate (R01067, EC 2.2.1.1). Catalysed by transketolase: FNFX1_1371.
(2) D-Erythrose 4-phosphate + D-Fructose 6-phosphate <=> Sedoheptulose 7-phosphate + D-Glyceraldehyde 3-phosphate. Sedoheptulose 7-phosphate + D-Glyceraldehyde 3-phosphate <=> D-Erythrose 4-phosphate + D-Fructose 6-phosphate (R08575, EC 2.2.1.2). Catalysed by transaldolase: FNFX1_0786.
(3) Sedoheptulose 7-phosphate + D-Glyceraldehyde 3-phosphate <=> D-Ribose 5-phosphate + D-Xylulose 5-phosphate (R01641, EC 2.2.1.1). Catalysed by transketolase: FNFX1_1371.
(4) D-Xylulose 5-phosphate <=> D-Ribulose 5-phosphate. D-Ribulose 5-phosphate <=> D-Xylulose 5-phosphate (R01529, EC 5.1.3.1). Catalysed by ribulose-phosphate 3-epimerase: FNFX1_1266.
(5) D-Ribulose 5-phosphate <=> D-Ribose 5-phosphate. D-Ribose 5-phosphate <=> D-Ribulose 5-phosphate (R01056, EC 5.3.1.6). Catalysed by ribose 5-phosphate isomerase A: FNFX1_1234.

Reaction sequence 2
(1) Acetyl-CoA <=> Acetyl phosphate. Acetyl-CoA + Orthophosphate <=> CoA + Acetyl phosphate (R00230, EC 2.3.1.8). Catalysed by phosphate acetyltransferase: FNFX1_0119.
(2) Acetyl phosphate <=> Acetate. ATP + Acetate <=> ADP + Acetyl phosphate (R00315, EC 2.7.2.1). Catalysed by acetate kinase: FNFX1_0118.

Reaction sequence 3 (genes listed for only part of it)
(1) CO2 + D-Ribulose 1,5-bisphosphate <=> 3-Phospho-D-glycerate. Reaction R00024. No gene is listed for this step.
(2) 3-Phospho-D-glycerate <=> 3-Phospho-D-glyceroyl phosphate. ATP + 3-Phospho-D-glycerate <=> ADP + 3-Phospho-D-glyceroyl phosphate (R01512, EC 2.7.2.3). Catalysed by phosphoglycerate kinase: FNFX1_1369.
(3) 3-Phospho-D-glyceroyl phosphate <=> D-Glyceraldehyde 3-phosphate. D-Glyceraldehyde 3-phosphate + Orthophosphate + NAD+ <=> 3-Phospho-D-glyceroyl phosphate + NADH + H+ (R01061, EC 1.2.1.12). Catalysed by glyceraldehyde 3-phosphate dehydrogenase (phosphorylating): FNFX1_1370.
(4) D-Glyceraldehyde 3-phosphate <=> Glycerone phosphate (R01015, EC 5.3.1.1). Catalysed by triosephosphate isomerase (TIM): FNFX1_1671.
(5) D-Glyceraldehyde 3-phosphate + Glycerone phosphate <=> D-Fructose 1,6-bisphosphate. D-Fructose 1,6-bisphosphate <=> Glycerone phosphate + D-Glyceraldehyde 3-phosphate (R01068, EC 4.1.2.13). Catalysed by fructose-bisphosphate aldolase, class II: FNFX1_1367.
(6) D-Fructose 1,6-bisphosphate <=> D-Fructose 6-phosphate. D-Fructose 1,6-bisphosphate + H2O <=> D-Fructose 6-phosphate + Orthophosphate (R00762, EC 3.1.3.11). Catalysed by fructose-1,6-bisphosphatase II: FNFX1_0304.
(7) D-Fructose 6-phosphate + D-Glyceraldehyde 3-phosphate <=> D-Erythrose 4-phosphate + D-Xylulose 5-phosphate. Reaction R01067 (FNFX1_1371), as in step 1 of reaction sequence 1.
(8) D-Erythrose 4-phosphate + Glycerone phosphate <=> Sedoheptulose 1,7-bisphosphate. Sedoheptulose 1,7-bisphosphate <=> Glycerone phosphate + D-Erythrose 4-phosphate (R01829, EC 4.1.2.13). Catalysed by fructose-bisphosphate aldolase, class II: FNFX1_1367.
(9) From the product of step 7: D-Erythrose 4-phosphate + D-Fructose 6-phosphate <=> Sedoheptulose 7-phosphate + D-Glyceraldehyde 3-phosphate. Reaction R08575 (FNFX1_0786), as in step 2 of reaction sequence 1.
(10) From the product of step 8: Sedoheptulose 1,7-bisphosphate <=> Sedoheptulose 7-phosphate. Reaction R01845. No gene is listed for this step.
(11) Sedoheptulose 7-phosphate + D-Glyceraldehyde 3-phosphate <=> D-Ribose 5-phosphate + D-Xylulose 5-phosphate. Reaction R01641 (FNFX1_1371), as in step 3 of reaction sequence 1.
(12) D-Ribose 5-phosphate <=> D-Ribulose 5-phosphate. Reaction R01056 (FNFX1_1234), as in step 5 of reaction sequence 1.
(13) From the product of step 11: D-Xylulose 5-phosphate <=> D-Ribulose 5-phosphate. Reaction R01529 (FNFX1_1266), as in step 4 of reaction sequence 1.
(14) D-Ribulose 5-phosphate <=> D-Ribulose 1,5-bisphosphate. Reaction R01523. No gene is listed for this step.

Reaction sequence 4 (genes listed for only part of it)
(1) Acetyl-CoA <=> Pyruvate. Reaction R01196 or R10866. No gene is listed for this step.
(2) Pyruvate <=> Phosphoenolpyruvate. ATP + Pyruvate + Orthophosphate <=> AMP + Phosphoenolpyruvate + Diphosphate (R00206, EC 2.7.9.1). Catalysed by pyruvate, orthophosphate dikinase: FNFX1_0054.
(3) Phosphoenolpyruvate <=> Oxaloacetate. Reaction R00345. No gene is listed for this step.
(4) Oxaloacetate <=> (S)-Malate. (S)-Malate + NAD+ <=> Oxaloacetate + NADH + H+ (R00342, EC 1.1.1.37). Catalysed by malate dehydrogenase: FNFX1_1014.
(5) (S)-Malate <=> Fumarate. (S)-Malate <=> Fumarate + H2O (R01082, EC 4.2.1.2). Catalysed by fumarate hydratase, class I: FNFX1_0341; fumarate hydratase, class II: FNFX1_0220.
(6) Fumarate <=> Succinate. Quinone + Succinate <=> Hydroquinone + Fumarate (R02164, EC 1.3.5.1). Catalysed by succinate dehydrogenase flavoprotein subunit: FNFX1_1677; succinate dehydrogenase iron-sulfur subunit: FNFX1_1676; succinate dehydrogenase cytochrome b subunit: FNFX1_1679; succinate dehydrogenase membrane anchor subunit: FNFX1_1678.
(7) Succinate <=> Succinyl-CoA. ATP + Succinate + CoA <=> ADP + Orthophosphate + Succinyl-CoA (R00405, EC 6.2.1.5). Catalysed by succinyl-CoA synthetase alpha subunit: FNFX1_0586; succinyl-CoA synthetase beta subunit: FNFX1_0587.
(8) Succinyl-CoA <=> 2-Oxoglutarate. Reaction R01197. No gene is listed for this step.
(9) 2-Oxoglutarate <=> Isocitrate. Isocitrate + NADP+ <=> 2-Oxoglutarate + CO2 + NADPH + H+ (R00267, EC 1.1.1.42). Catalysed by isocitrate dehydrogenase: FNFX1_1471.
(10) Isocitrate <=> cis-Aconitate. Isocitrate <=> cis-Aconitate + H2O (R01900, EC 4.2.1.3). Catalysed by aconitate hydratase: FNFX1_1665.
(11) cis-Aconitate <=> Citrate. Citrate <=> cis-Aconitate + H2O (R01325, EC 4.2.1.3). Catalysed by aconitate hydratase: FNFX1_1665.
(12) Citrate <=> (3S)-Citryl-CoA. Reaction R01322. No gene is listed for this step.
(13) (3S)-Citryl-CoA <=> Oxaloacetate + Acetyl-CoA. Reaction R00354. No gene is listed for this step.

Reaction sequence 5 (genes listed for only part of it)
(1) beta-D-Glucose 6-phosphate <=> D-Glucono-1,5-lactone 6-phosphate. Reaction R02736 or R10907. No gene is listed for this step.
(2) D-Glucono-1,5-lactone 6-phosphate <=> 6-Phospho-D-gluconate. Reaction R02035. No gene is listed for this step.
(3) 6-Phospho-D-gluconate <=> D-Ribulose 5-phosphate. Reaction R01528 or R10221. No gene is listed for this step.
(4) D-Ribulose 5-phosphate <=> D-Xylulose 5-phosphate. Reaction R01529 (FNFX1_1266), as in step 4 of reaction sequence 1.
(5) From the product of step 3: D-Ribulose 5-phosphate <=> D-Ribose 5-phosphate. Reaction R01056 (FNFX1_1234), as in step 5 of reaction sequence 1.
(6) D-Ribose 5-phosphate + D-Xylulose 5-phosphate <=> Sedoheptulose 7-phosphate + D-Glyceraldehyde 3-phosphate. Reaction R01641 (FNFX1_1371), as in step 3 of reaction sequence 1.
(7) Sedoheptulose 7-phosphate + D-Glyceraldehyde 3-phosphate <=> D-Erythrose 4-phosphate + D-Fructose 6-phosphate. Reaction R08575 (FNFX1_0786), as in step 2 of reaction sequence 1.
(8) D-Erythrose 4-phosphate + D-Xylulose 5-phosphate <=> D-Fructose 6-phosphate + D-Glyceraldehyde 3-phosphate. Reaction R01067 (FNFX1_1371), as in step 1 of reaction sequence 1.
(9) D-Fructose 6-phosphate <=> alpha-D-Glucose 6-phosphate. alpha-D-Glucose 6-phosphate <=> D-Fructose 6-phosphate (R13199, EC 5.3.1.9). Catalysed by glucose-6-phosphate isomerase: FNFX1_0670.
(10) alpha-D-Glucose 6-phosphate <=> beta-D-Glucose 6-phosphate (R02739, EC 5.3.1.9). Catalysed by glucose-6-phosphate isomerase: FNFX1_0670.

Reaction sequence 6 (genes listed for only part of it)
(1) D-Gluconic acid <=> 2-Dehydro-3-deoxy-D-gluconate. Reaction R01538. No gene is listed for this step.
(2) 2-Dehydro-3-deoxy-D-gluconate <=> 2-Dehydro-3-deoxy-6-phospho-D-gluconate. ATP + 2-Dehydro-3-deoxy-D-gluconate <=> ADP + 2-Dehydro-3-deoxy-6-phospho-D-gluconate (R01541, EC 2.7.1.45). Catalysed by 2-dehydro-3-deoxygluconokinase: FNFX1_0908.
(3) 2-Dehydro-3-deoxy-6-phospho-D-gluconate <=> D-Glyceraldehyde 3-phosphate + Pyruvate (R05605, EC 4.1.2.14). Catalysed by 2-dehydro-3-deoxyphosphogluconate aldolase / (4S)-4-hydroxy-2-oxoglutarate aldolase: FNFX1_0909.
(4) D-Glyceraldehyde 3-phosphate <=> 3-Phospho-D-glyceroyl phosphate. Reaction R01061 (FNFX1_1370), as in step 3 of reaction sequence 3.
(5) 3-Phospho-D-glyceroyl phosphate <=> 3-Phospho-D-glycerate. Reaction R01512 (FNFX1_1369), as in step 2 of reaction sequence 3.

Further reactions
Acetyl-CoA <=> Malonyl-CoA. ATP + Acetyl-CoA + HCO3- <=> ADP + Orthophosphate + Malonyl-CoA (R00742, EC 6.4.1.2). Catalysed by acetyl-CoA carboxylase, biotin carboxylase subunit: FNFX1_0554; acetyl-CoA carboxylase carboxyl transferase subunit alpha: FNFX1_1537; acetyl-CoA carboxylase carboxyl transferase subunit beta: FNFX1_0278; acetyl-CoA carboxylase biotin carboxyl carrier protein: FNFX1_0553.
(S)-3-Hydroxybutanoyl-CoA <=> Acetoacetyl-CoA. (S)-3-Hydroxybutanoyl-CoA + NAD+ <=> Acetoacetyl-CoA + NADH + H+ (R01975, EC 1.1.1.35). Catalysed by 3-hydroxyacyl-CoA dehydrogenase: FNFX1_1475.
Acetoacetyl-CoA <=> Acetyl-CoA. 2 Acetyl-CoA <=> CoA + Acetoacetyl-CoA (R00238, EC 2.3.1.16). Catalysed by acetyl-CoA acyltransferase: FNFX1_1476.
Oxaloacetate + Acetyl-CoA <=> Citrate. Citrate + CoA <=> Acetyl-CoA + H2O + Oxaloacetate (R00351, EC 2.3.3.1). Catalysed by citrate synthase: FNFX1_1680.
Isocitrate <=> Oxalosuccinate. Isocitrate + NADP+ <=> Oxalosuccinate + NADPH + H+ (R01899, EC 1.1.1.42). Catalysed by isocitrate dehydrogenase: FNFX1_1471.
Oxalosuccinate <=> 2-Oxoglutarate. Oxalosuccinate <=> 2-Oxoglutarate + CO2 (R00268, EC 1.1.1.42). Catalysed by isocitrate dehydrogenase: FNFX1_1471.
2-Oxoglutarate <=> L-Glutamate. L-Glutamate + NADP+ + H2O <=> 2-Oxoglutarate + Ammonia + NADPH + H+ (R00248, EC 1.4.1.4). Catalysed by glutamate dehydrogenase (NADP+): FNFX1_1570.
5-Oxopentanoate <=> Glutarate. 5-Oxopentanoate + NAD+ + H2O <=> Glutarate + NADH + H+ (R02401, EC 1.2.1.20). Catalysed by succinate-semialdehyde dehydrogenase / glutarate-semialdehyde dehydrogenase: FNFX1_0120.
L-2-Aminoadipate 6-semialdehyde <=> L-2-Aminoadipate (R13037). Catalysed by L-aminoadipate-semialdehyde dehydrogenase: FNFX1_0997.
Glycine <=> L-Serine. 5,10-Methylenetetrahydrofolate + Glycine + H2O <=> Tetrahydrofolate + L-Serine (R00945, EC 2.1.2.1). Catalysed by glycine hydroxymethyltransferase: FNFX1_1301.
D-Glycerate <=> 2-Phospho-D-glycerate. D-Glycerate + ATP <=> 2-Phospho-D-glycerate + ADP (R08572, EC 2.7.1.165). Catalysed by glycerate 2-kinase: FNFX1_0681.
2-Phospho-D-glycerate <=> Phosphoenolpyruvate. 2-Phospho-D-glycerate <=> Phosphoenolpyruvate + H2O (R00658, EC 4.2.1.11). Catalysed by enolase 1/2/3: FNFX1_0613.
3-Oxoadipyl-CoA <=> Succinyl-CoA. Succinyl-CoA + Acetyl-CoA <=> CoA + 3-Oxoadipyl-CoA (R00829, EC 2.3.1.16). Catalysed by acetyl-CoA acyltransferase: FNFX1_1476.
Acetate <=> Acetyl-CoA. ATP + Acetate + CoA <=> AMP + Diphosphate + Acetyl-CoA (R00235, EC 6.2.1.1). Catalysed by acetyl-CoA synthetase: FNFX1_0732.
10-Formyltetrahydrofolate <=> 5,10-Methenyltetrahydrofolate. 5,10-Methenyltetrahydrofolate + H2O <=> 10-Formyltetrahydrofolate + H+ (R01655, EC 3.5.4.9). Catalysed by methylenetetrahydrofolate dehydrogenase (NADP+) / methenyltetrahydrofolate cyclohydrolase: FNFX1_0410.
5,10-Methenyltetrahydrofolate <=> 5,10-Methylenetetrahydrofolate. 5,10-Methylenetetrahydrofolate + NADP+ <=> 5,10-Methenyltetrahydrofolate + NADPH (R01220, EC 1.5.1.5). Catalysed by methylenetetrahydrofolate dehydrogenase (NADP+) / methenyltetrahydrofolate cyclohydrolase: FNFX1_0410.
L-Lysine <=> Cadaverine. L-Lysine <=> Cadaverine + CO2 (R00462, EC 4.1.1.18). Catalysed by lysine decarboxylase: FNFX1_0489.
(2R)-3-Sulfolactate <=> 3-Sulfopyruvate. (2R)-3-Sulfolactate + NAD+ <=> 3-Sulfopyruvate + NADH + H+ (R07136, EC 1.1.1.37). Catalysed by malate dehydrogenase: FNFX1_1014.
L-Aspartate <=> 4-Phospho-L-aspartate. ATP + L-Aspartate <=> ADP + 4-Phospho-L-aspartate (R00480, EC 2.7.2.4). Catalysed by aspartate kinase: FNFX1_1766; bifunctional aspartokinase / homoserine dehydrogenase 1: FNFX1_0512.
4-Phospho-L-aspartate <=> L-Aspartate 4-semialdehyde. L-Aspartate 4-semialdehyde + Orthophosphate + NADP+ <=> 4-Phospho-L-aspartate + NADPH + H+ (R02291, EC 1.2.1.11). Catalysed by aspartate-semialdehyde dehydrogenase: FNFX1_0511.
D-Galacturonate <=> D-Tagaturonate (R01983, EC 5.3.1.12). Catalysed by glucuronate isomerase: FNFX1_0910.
Oxaloacetate <=> Phosphoenolpyruvate. ATP + Oxaloacetate <=> ADP + Phosphoenolpyruvate + CO2 (R00341, EC 4.1.1.49). Catalysed by phosphoenolpyruvate carboxykinase (ATP): FNFX1_0530.
Sulfate <=> Adenylyl sulfate. ATP + Sulfate <=> Diphosphate + Adenylyl sulfate (R00529, EC 2.7.7.4). Catalysed by sulfate adenylyltransferase subunit 1: FNFX1_0958; sulfate adenylyltransferase subunit 2: FNFX1_0962.
Adenylyl sulfate <=> 3'-Phosphoadenylyl sulfate. ATP + Adenylyl sulfate <=> ADP + 3'-Phosphoadenylyl sulfate (R00509, EC 2.7.1.25). Catalysed by adenylylsulfate kinase: FNFX1_0957.
Pyruvate <=> Phosphoenolpyruvate. ATP + Pyruvate <=> ADP + Phosphoenolpyruvate (R00200, EC 2.7.1.40). Catalysed by pyruvate kinase: FNFX1_1368.
Pyruvate <=> Acetyl-CoA. Pyruvate + CoA + NAD+ <=> Acetyl-CoA + CO2 + NADH + H+ (R00209, EC 1.2.1.104). Catalysed by pyruvate dehydrogenase E1 component: FNFX1_1525; dihydrolipoyl dehydrogenase: FNFX1_1523; pyruvate dehydrogenase E2 component (dihydrolipoyllysine-residue acetyltransferase): FNFX1_1524.
Succinate semialdehyde <=> Succinate. Succinate semialdehyde + NAD+ + H2O <=> Succinate + NADH + H+ (R00713, EC 1.2.1.16). Catalysed by succinate-semialdehyde dehydrogenase / glutarate-semialdehyde dehydrogenase: FNFX1_0120.
Succinate semialdehyde <=> Succinate. Succinate semialdehyde + NADP+ + H2O <=> Succinate + NADPH + H+ (R00714, EC 1.2.1.16, 1.2.1.79). Catalysed by succinate-semialdehyde dehydrogenase / glutarate-semialdehyde dehydrogenase: FNFX1_0120.
2-Oxoglutarate <=> Succinyl-CoA. 2-Oxoglutarate + CoA + NAD+ <=> Succinyl-CoA + CO2 + NADH + H+ (R08549, EC 1.2.1.105). Catalysed by 2-oxoglutarate dehydrogenase E1 component: FNFX1_1675; dihydrolipoyl dehydrogenase: FNFX1_1523; 2-oxoglutarate dehydrogenase E2 component (dihydrolipoamide succinyltransferase): FNFX1_1674.
L-Glutamate <=> 4-Aminobutanoate. L-Glutamate <=> 4-Aminobutanoate + CO2 (R00261, EC 4.1.1.15). Catalysed by glutamate decarboxylase: FNFX1_1742.
L-Glutamate <=> L-Glutamyl-tRNA(Glu). tRNA(Glu) + L-Glutamate + ATP <=> L-Glutamyl-tRNA(Glu) + Diphosphate + AMP (R05578, EC 6.1.1.17). Catalysed by glutamyl-tRNA synthetase: FNFX1_0221.
L-Glutamyl-tRNA(Glu) <=> (S)-4-Amino-5-oxopentanoate. L-Glutamyl-tRNA(Glu) + NADPH + H+ <=> (S)-4-Amino-5-oxopentanoate + tRNA(Glu) + NADP+ (R04109, EC 1.2.1.70). Catalysed by glutamyl-tRNA reductase: FNFX1_1585.
(S)-4-Amino-5-oxopentanoate <=> 5-Aminolevulinate. 5-Aminolevulinate <=> (S)-4-Amino-5-oxopentanoate (R02272, EC 5.4.3.8). Catalysed by glutamate-1-semialdehyde 2,1-aminomutase: FNFX1_0814.
5-Aminolevulinate <=> Porphobilinogen. 2 5-Aminolevulinate <=> Porphobilinogen + 2 H2O (R00036, EC 4.2.1.24). Catalysed by porphobilinogen synthase: FNFX1_0543.
Porphobilinogen <=> Hydroxymethylbilane. 4 Porphobilinogen + H2O <=> Hydroxymethylbilane + 4 Ammonia (R00084, EC 2.5.1.61). Catalysed by hydroxymethylbilane synthase: FNFX1_0129.
Hydroxymethylbilane <=> Uroporphyrinogen III. Hydroxymethylbilane <=> Uroporphyrinogen III + H2O (R03165, EC 4.2.1.75). Catalysed by uroporphyrinogen-III synthase: FNFX1_1408.
3-Phospho-D-glycerate <=> 3-Phosphonooxypyruvate. 3-Phospho-D-glycerate + NAD+ <=> 3-Phosphonooxypyruvate + NADH + H+ (R01513, EC 1.1.1.95). Catalysed by D-3-phosphoglycerate dehydrogenase / 2-oxoglutarate reductase: FNFX1_1291.
D-Ribose 5-phosphate <=> 5-Phospho-alpha-D-ribose 1-diphosphate. ATP + D-Ribose 5-phosphate <=> AMP + 5-Phospho-alpha-D-ribose 1-diphosphate (R01049, EC 2.7.6.1). Catalysed by ribose-phosphate pyrophosphokinase: FNFX1_1047.
L-Serine <=> 5,10-Methylenetetrahydromethanopterin. L-Serine + 5,6,7,8-Tetrahydromethanopterin <=> 5,10-Methylenetetrahydromethanopterin + Glycine + H2O (R09099, EC 2.1.2.1). Catalysed by glycine hydroxymethyltransferase: FNFX1_1301.
2-Phospho-D-glycerate <=> 3-Phospho-D-glycerate (R01518, EC 5.4.2.12). Catalysed by 2,3-bisphosphoglycerate-independent phosphoglycerate mutase: FNFX1_0656.
alpha-D-Glucose 6-phosphate <=> beta-D-Fructose 6-phosphate (R02740, EC 5.3.1.9). Catalysed by glucose-6-phosphate isomerase: FNFX1_0670.
Formate <=> CO2. Formate + NAD+ <=> H+ + CO2 + NADH (R00519, EC 1.17.1.9). Catalysed by formate dehydrogenase: FNFX1_1760.
S-(Hydroxymethyl)glutathione <=> S-Formylglutathione. S-(Hydroxymethyl)glutathione + NAD+ <=> S-Formylglutathione + NADH + H+ (R06983, EC 1.1.1.284). Catalysed by S-(hydroxymethyl)glutathione dehydrogenase / alcohol dehydrogenase: FNFX1_0402.
L-Aspartate 4-semialdehyde <=> (2S,4S)-4-Hydroxy-2,3,4,5-tetrahydrodipicolinate. L-Aspartate 4-semialdehyde + Pyruvate <=> (2S,4S)-4-Hydroxy-2,3,4,5-tetrahydrodipicolinate + H2O (R10147, EC 4.3.3.7). Catalysed by 4-hydroxy-tetrahydrodipicolinate synthase: FNFX1_1764.
3-Hydroxypimeloyl-CoA <=> 3-Oxopimeloyl-CoA. 3-Hydroxypimeloyl-CoA + NAD+ <=> 3-Oxopimeloyl-CoA + NADH + H+ (R05305, EC 1.1.1.35). Catalysed by 3-hydroxyacyl-CoA dehydrogenase: FNFX1_1475.
3-Oxopimeloyl-CoA <=> Glutaryl-CoA. 3-Oxopimeloyl-CoA + CoA <=> Glutaryl-CoA + Acetyl-CoA (R05586, EC 2.3.1.16). Catalysed by acetyl-CoA acyltransferase: FNFX1_1476.
Ammonia <=> L-Glutamine. ATP + L-Glutamate + Ammonia <=> ADP + Orthophosphate + L-Glutamine (R00253, EC 6.3.1.2). Catalysed by glutamine synthetase: FNFX1_0168.
Thiosulfate <=> Sulfite. Thiosulfate + Cyanide ion <=> Sulfite + Thiocyanate (R01931, EC 2.8.1.1). Catalysed by thiosulfate/3-mercaptopyruvate sulfurtransferase: FNFX1_0112.
D-Glucose 1-phosphate <=> UDP-glucose. UTP + D-Glucose 1-phosphate <=> Diphosphate + UDP-glucose (R00289, EC 2.7.7.9). Catalysed by UTP--glucose-1-phosphate uridylyltransferase: FNFX1_0731.
O-Phospho-L-serine <=> L-Serine. O-Phospho-L-serine + H2O <=> L-Serine + Orthophosphate (R00582, EC 3.1.3.3). Catalysed by phosphoserine phosphatase: FNFX1_0746.
(R)-Lactate <=> Pyruvate. (R)-Lactate + NAD+ <=> Pyruvate + NADH + H+ (R00704, EC 1.1.1.28). Catalysed by D-lactate dehydrogenase: FNFX1_1794.
Ethanol <=> Acetaldehyde. Ethanol + NAD+ <=> Acetaldehyde + NADH + H+ (R00754, EC 1.1.1.1). Catalysed by S-(hydroxymethyl)glutathione dehydrogenase / alcohol dehydrogenase: FNFX1_0402.
D-Fructose 1-phosphate <=> Glycerone phosphate. D-Fructose 1-phosphate <=> Glycerone phosphate + D-Glyceraldehyde (R02568, EC 4.1.2.13). Catalysed by fructose-bisphosphate aldolase, class II: FNFX1_1367.
alpha-D-Glucose <=> beta-D-Glucose (R01602, EC 5.1.3.3). Catalysed by aldose 1-epimerase: FNFX1_1173.
beta-D-Glucose <=> beta-D-Glucose 6-phosphate. ATP + beta-D-Glucose <=> ADP + beta-D-Glucose 6-phosphate (R01600, EC 2.7.1.2). Catalysed by glucokinase: FNFX1_0450; glucokinase: FNFX1_0609, FNFX1_0610, FNFX1_0819.
alpha-D-Glucose <=> alpha-D-Glucose 6-phosphate. ATP + alpha-D-Glucose <=> ADP + alpha-D-Glucose 6-phosphate (R01786, EC 2.7.1.2). Catalysed by glucokinase: FNFX1_0450; glucokinase: FNFX1_0609, FNFX1_0610, FNFX1_0819.
D-Glucose 1-phosphate <=> alpha-D-Glucose 6-phosphate (R00959, EC 5.4.2.2). Catalysed by phosphoglucomutase: FNFX1_0501.
D-Glucuronate <=> D-Fructuronate (R01482, EC 5.3.1.12). Catalysed by glucuronate isomerase: FNFX1_0910.
L-Homoserine <=> O-Phospho-L-homoserine. ATP + L-Homoserine <=> ADP + O-Phospho-L-homoserine (R01771, EC 2.7.1.39). Catalysed by homoserine kinase: FNFX1_0513.
O-Phospho-L-homoserine <=> L-Threonine. O-Phospho-L-homoserine + H2O <=> L-Threonine + Orthophosphate (R01466, EC 4.2.3.1). Catalysed by threonine synthase: FNFX1_0514, FNFX1_1086.
L-Homoserine <=> L-Aspartate 4-semialdehyde. L-Homoserine + NAD+ <=> L-Aspartate 4-semialdehyde + NADH + H+ (R01773, EC 1.1.1.3). Catalysed by bifunctional aspartokinase / homoserine dehydrogenase 1: FNFX1_0512.
L-Homoserine <=> L-Aspartate 4-semialdehyde. L-Homoserine + NADP+ <=> L-Aspartate 4-semialdehyde + NADPH + H+ (R01775, EC 1.1.1.3). Catalysed by bifunctional aspartokinase / homoserine dehydrogenase 1: FNFX1_0512.
Testosterone <=> Androstenedione. Testosterone + NAD+ <=> Androstenedione + NADH + H+ (R01836, EC 1.1.1.51). Catalysed by 3(or 17)beta-hydroxysteroid dehydrogenase: FNFX1_1204.
Testosterone <=> Androstenedione. Testosterone + NADP+ <=> Androstenedione + NADPH + H+ (R01838, EC 1.1.1.51). Catalysed by 3(or 17)beta-hydroxysteroid dehydrogenase: FNFX1_1204.
D-Mannonate <=> D-Fructuronate. D-Mannonate + NAD+ <=> D-Fructuronate + NADH + H+ (R02454, EC 1.1.1.57). Catalysed by fructuronate reductase: FNFX1_0906.
meso-2,6-Diaminoheptanedioate <=> L-Lysine. meso-2,6-Diaminoheptanedioate <=> L-Lysine + CO2 (R00451, EC 4.1.1.20). Catalysed by diaminopimelate decarboxylase: FNFX1_1568, FNFX1_1725, FNFX1_1762.
7-Methyl-3-oxo-6-octenoyl-CoA <=> 5-Methylhex-4-enoyl-CoA + Acetyl-CoA. 7-Methyl-3-oxo-6-octenoyl-CoA + CoA <=> 5-Methylhex-4-enoyl-CoA + Acetyl-CoA (R08091, EC 2.3.1.16). Catalysed by acetyl-CoA acyltransferase: FNFX1_1476.
5-Methyl-3-oxo-4-hexenoyl-CoA <=> 3-Methylcrotonyl-CoA. 5-Methyl-3-oxo-4-hexenoyl-CoA + CoA <=> 3-Methylcrotonyl-CoA + Acetyl-CoA (R08095, EC 2.3.1.16). Catalysed by acetyl-CoA acyltransferase: FNFX1_1476.
O-Phospho-L-serine <=> 3-Phosphonooxypyruvate. O-Phospho-L-serine + 2-Oxoglutarate <=> 3-Phosphonooxypyruvate + L-Glutamate (R04173, EC 2.6.1.52). Catalysed by phosphoserine aminotransferase: FNFX1_0989.
2,3,4,5-Tetrahydrodipicolinate <=> (2S,4S)-4-Hydroxy-2,3,4,5-tetrahydrodipicolinate. 2,3,4,5-Tetrahydrodipicolinate + NAD+ + H2O <=> (2S,4S)-4-Hydroxy-2,3,4,5-tetrahydrodipicolinate + NADH + H+ (R04198, EC 1.17.1.8). Catalysed by 4-hydroxy-tetrahydrodipicolinate reductase: FNFX1_1765.
2,3,4,5-Tetrahydrodipicolinate <=> (2S,4S)-4-Hydroxy-2,3,4,5-tetrahydrodipicolinate. 2,3,4,5-Tetrahydrodipicolinate + NADP+ + H2O <=> (2S,4S)-4-Hydroxy-2,3,4,5-tetrahydrodipicolinate + NADPH + H+ (R04199, EC 1.17.1.8). Catalysed by 4-hydroxy-tetrahydrodipicolinate reductase: FNFX1_1765.
2,3,4,5-Tetrahydrodipicolinate <=> N-Succinyl-2-L-amino-6-oxoheptanedioate. Succinyl-CoA + 2,3,4,5-Tetrahydrodipicolinate + H2O <=> CoA + N-Succinyl-2-L-amino-6-oxoheptanedioate (R04365, EC 2.3.1.117). Catalysed by 2,3,4,5-tetrahydropyridine-2,6-dicarboxylate N-succinyltransferase: FNFX1_1763.
trans-3-Chloro-2-propene-1-ol <=> trans-3-Chloroallyl aldehyde. trans-3-Chloro-2-propene-1-ol + NAD+ <=> trans-3-Chloroallyl aldehyde + NADH + H+ (R05233, EC 1.1.1.1). Catalysed by S-(hydroxymethyl)glutathione dehydrogenase / alcohol dehydrogenase: FNFX1_0402.
cis-3-Chloro-2-propene-1-ol <=> cis-3-Chloroallyl aldehyde. cis-3-Chloro-2-propene-1-ol + NAD+ <=> cis-3-Chloroallyl aldehyde + NADH + H+ (R05234, EC 1.1.1.1). Catalysed by S-(hydroxymethyl)glutathione dehydrogenase / alcohol dehydrogenase: FNFX1_0402.
Benzoylacetyl-CoA <=> Benzoyl-CoA. Benzoylacetyl-CoA + CoA <=> Benzoyl-CoA + Acetyl-CoA (R05506, EC 2.3.1.16). Catalysed by acetyl-CoA acyltransferase: FNFX1_1476.
D-Mannonate <=> 2-Dehydro-3-deoxy-D-gluconate. D-Mannonate <=> 2-Dehydro-3-deoxy-D-gluconate + H2O (R05606, EC 4.2.1.8). Catalysed by mannonate dehydratase: FNFX1_0907.
1-Hydroxymethylnaphthalene <=> 1-Naphthaldehyde. 1-Hydroxymethylnaphthalene + NAD+ <=> 1-Naphthaldehyde + NADH + H+ (R06917, EC 1.1.1.1). Catalysed by S-(hydroxymethyl)glutathione dehydrogenase / alcohol dehydrogenase: FNFX1_0402.
(2-Naphthyl)methanol <=> 2-Naphthaldehyde. (2-Naphthyl)methanol + NAD+ <=> 2-Naphthaldehyde + NADH + H+ (R06927, EC 1.1.1.1). Catalysed by S-(hydroxymethyl)glutathione dehydrogenase / alcohol dehydrogenase: FNFX1_0402.
Trinitrotoluene <=> 4-Hydroxylamino-2,6-dinitrotoluene. Trinitrotoluene + 2 NADPH + 2 H+ <=> 4-Hydroxylamino-2,6-dinitrotoluene + 2 NADP+ + H2O (R08014, EC 1.-.-.-). Catalysed by nitroreductase / dihydropteridine reductase: FNFX1_0218.
Trinitrotoluene <=> 4-Hydroxylamino-2,6-dinitrotoluene. Trinitrotoluene + 2 NADH + 2 H+ <=> 4-Hydroxylamino-2,6-dinitrotoluene + 2 NAD+ + H2O (R08017, EC 1.-.-.-). Catalysed by nitroreductase / dihydropteridine reductase: FNFX1_0218.
Trinitrotoluene <=> 2-Hydroxylamino-4,6-dinitrotoluene. Trinitrotoluene + 2 NADH + 2 H+ <=> 2-Hydroxylamino-4,6-dinitrotoluene + 2 NAD+ + H2O (R08042, EC 1.-.-.-). Catalysed by nitroreductase / dihydropteridine reductase: FNFX1_0218.
Epiandrosterone <=> 5alpha-Androstane-3,17-dione. Epiandrosterone + NAD+ <=> 5alpha-Androstane-3,17-dione + NADH + H+ (R09956, EC 1.1.1.51). Catalysed by 3(or 17)beta-hydroxysteroid dehydrogenase: FNFX1_1204.
Dehydroepiandrosterone <=> 5-Androstene-3,17-dione. Dehydroepiandrosterone + NAD+ <=> 5-Androstene-3,17-dione + NADH + H+ (R09957, EC 1.1.1.51). Catalysed by 3(or 17)beta-hydroxysteroid dehydrogenase: FNFX1_1204.
3,24-Dioxocholest-4-en-26-oyl-CoA <=> 3-Oxochol-4-en-24-oyl-CoA. 3,24-Dioxocholest-4-en-26-oyl-CoA + CoA <=> 3-Oxochol-4-en-24-oyl-CoA + Propanoyl-CoA (R13467, EC 2.3.1.16). Catalysed by acetyl-CoA acyltransferase: FNFX1_1476.
3,22-Dioxochol-4-en-24-oyl-CoA <=> 3-Oxopregnene-20-carboxyl-CoA. 3,22-Dioxochol-4-en-24-oyl-CoA + CoA <=> 3-Oxopregnene-20-carboxyl-CoA + Acetyl-CoA (R13471, EC 2.3.1.16). Catalysed by acetyl-CoA acyltransferase: FNFX1_1476.
3-[(3aS,4S,5R,7aS)-5-Hydroxy-7a-methyl-1-oxooctahydro-1H-inden-4-yl]-3-oxopropanoyl-CoA <=> (3aS,4S,5R,7aS)-5-Hydroxy-7a-methyl-1-oxooctahydro-1H-indene-4-carboxyl-CoA + Acetyl-CoA. 3-[(3aS,4S,5R,7aS)-5-Hydroxy-7a-methyl-1-oxooctahydro-1H-inden-4-yl]-3-oxopropanoyl-CoA + CoA <=> (3aS,4S,5R,7aS)-5-Hydroxy-7a-methyl-1-oxooctahydro-1H-indene-4-carboxyl-CoA + Acetyl-CoA (R13479, EC 2.3.1.16). Catalysed by acetyl-CoA acyltransferase: FNFX1_1476.
9-Carboxy-6-methyl-3,7-dioxononanoyl-CoA <=> 7-Carboxy-4-methyl-5-oxoheptanoyl-CoA. 9-Carboxy-6-methyl-3,7-dioxononanoyl-CoA + CoA <=> 7-Carboxy-4-methyl-5-oxoheptanoyl-CoA + Acetyl-CoA (R13483, EC 2.3.1.16). Catalysed by acetyl-CoA acyltransferase: FNFX1_1476.

The pathway described above: Microbial metabolism in diverse environments - Francisella cf. novicida Fx1
KEGG pathway fcf01120
Class: Pathway map

Modules complete in this genome
Pentose phosphate pathway, non-oxidative phase, fructose-6P => ribose-5P (M00007)
Phosphate acetyltransferase-acetate kinase pathway, acetyl-CoA => acetate (M00579)
